376_genome (pavan-kumar-s/community_modelling): MUC-GLYCAN DEG
Organism: an organism or community that the file does not name
74 reactions and 16 genes.

1. chitobiose N-acetylglucosaminohydrolase, EC 3.2.1.52, 3.2.1.29, 3.2.1.30
   H2O + Chitobiose -> 2 N-Acetyl-D-glucosamine  (cytosol)
   Genes: NODE_1_482236_483801 or NODE_1_1658339_1657020 or NODE_2_813383_814720 or NODE_3_552089_550479 or NODE_4_445387_443789 or NODE_4_442772_441507 or NODE_5_340356_342002 or NODE_7_97802_96312

2. Galactosylglycerol galactohydrolase, EC 3.2.1.22
   H2O + Galactosylglycerol -> Glycerol + Galactose  (cytosol)
   Genes: NODE_9_11015_9891

3. 3-O-alpha-D-Galactosyl-1D-myo-inositol galactohydrolase, EC 3.2.1.22
   H2O + Galactinol -> Galactose + L-Inositol  (cytosol)
   Genes: NODE_9_11015_9891

4. Epimelibiose galactohydrolase, EC 3.2.1.22
   H2O + Epimelibiose -> Galactose + D-Mannose  (cytosol)
   Genes: NODE_9_11015_9891

5. glycosyl hydrolase family 35 protein, EC 3.2.1.23
   H2O + Lactose-6-phosphate -> Phosphate + LACT  (cytosol)
   Genes: NODE_1_787363_784625 or NODE_2_875659_878859 or NODE_4_126830_123672 or NODE_5_343061_345934

6. Lactose galactohydrolase, EC 3.2.1.23
   H2O + LACT -> D-Glucose + Galactose  (cytosol)
   Genes: NODE_1_787363_784625 or NODE_2_875659_878859 or NODE_4_126830_123672 or NODE_5_343061_345934

7. Lactose galactohydrolase, EC 3.2.1.23
   H2O + LACT -> Galactose + ALPHA-D-GLUCOSE  (cytosol)
   Genes: NODE_1_787363_784625 or NODE_2_875659_878859 or NODE_4_126830_123672 or NODE_5_343061_345934

8. Melibiitol galactohydrolase, EC 3.2.1.22
   H2O + Melibiitol -> Galactose + Sorbitol  (cytosol)
   Genes: NODE_9_11015_9891

9. a-galactosidase (stachyose), EC 3.2.1.22
   H2O + Stachyose -> Galactose + Melitose  (cytosol)
   Genes: NODE_9_11015_9891

10. Raffinose galactohydrolase, EC 3.2.1.22
   H2O + Melitose -> Sucrose + Galactose  (cytosol)
   Genes: NODE_9_11015_9891

11. Raffinose galactohydrolase, EC 3.2.1.22
   H2O + Melitose -> Sucrose + beta D-Galactose  (cytosol)
   Genes: NODE_9_11015_9891

12. Raffinose galactohydrolase, EC 3.2.1.22
   H2O + Melitose -> Sucrose + alpha-D-Galactose  (cytosol)
   Genes: NODE_9_11015_9891

13. Acylneuraminyl hydrolase, EC 3.2.1.18
   H2O + GM4 -> Neu5Ac + Cerebroside  (cytosol)
   Genes: NODE_4_449810_448197

14. alpha-galactosidase, putative / melibiase, putative / alpha-D-galactoside galactohydrolase, putative, EC 3.2.1.22
   H2O + Digalactosylceramide <-> Cerebroside + Galactose  (cytosol)
   Genes: NODE_9_11015_9891

15. alpha-galactosidase, putative / melibiase, putative / alpha-D-galactoside galactohydrolase, putative, EC 3.2.1.22
   H2O + DGDG <-> Galactose + MGDG  (cytosol)
   Genes: NODE_9_11015_9891

16. glycosyl hydrolase family 35 protein, EC 3.2.1.23
   H2O + GM1 <-> Galactose + GM2  (cytosol)
   Genes: NODE_1_787363_784625 or NODE_2_875659_878859 or NODE_4_126830_123672 or NODE_5_343061_345934

17. N-Acetyl-D-galactosaminyl-(N-acetylneuraminyl)-D-galactosyl-D- glucosylceramide N-acetylhexosaminohydrolase, EC 3.2.1.52, 3.2.1.29, 3.2.1.30
   H2O + GM2 -> N-Acetyl-D-chondrosamine + GM3  (cytosol)
   Genes: NODE_1_482236_483801 or NODE_1_1658339_1657020 or NODE_2_813383_814720 or NODE_3_552089_550479 or NODE_4_445387_443789 or NODE_4_442772_441507 or NODE_5_340356_342002 or NODE_7_97802_96312

18. rxn06394, EC 3.2.1.18
   H2O + GM3 -> Neu5Ac + LacCer  (cytosol)
   Genes: NODE_4_449810_448197

19. beta-D-Galactosyl-1,4-beta-D-glucosylceramide galactohydrolase, EC 3.2.1.23
   H2O + LacCer -> beta D-Galactose + Glucocerebroside  (cytosol)
   Genes: NODE_1_787363_784625 or NODE_2_875659_878859 or NODE_4_126830_123672 or NODE_5_343061_345934

20. beta-D-Galactosyl-1,4-beta-D-glucosylceramide galactohydrolase, EC 3.2.1.23
   H2O + LacCer -> Galactose + Glucocerebroside  (cytosol)
   Genes: NODE_1_787363_784625 or NODE_2_875659_878859 or NODE_4_126830_123672 or NODE_5_343061_345934

21. R06099, EC 3.2.1.23
   H2O + LacCer -> Glucocerebroside + alpha-D-Galactose  (cytosol)
   Genes: NODE_1_787363_784625 or NODE_2_875659_878859 or NODE_4_126830_123672 or NODE_5_343061_345934

22. R03491, EC 3.2.1.18
   H2O + GM3 -> LacCer + 5-acetamido-3,5-dideoxy-D-glycero-alpha-D-galacto-non-2-ulopyranosonate  (cytosol)
   Genes: NODE_4_449810_448197

23. R03491, EC 3.2.1.18
   H2O + GM3 -> LacCer + 5-acetamido-3,5-dideoxy-D-glycero-beta-D-galacto-non-2-ulopyranosonate  (cytosol)
   Genes: NODE_4_449810_448197

24. rxn06752, EC 3.2.1.18
   H2O + GM2 -> Neu5Ac + GA2  (cytosol)
   Genes: NODE_4_449810_448197

25. beta-D-Galactosyl-1,4-beta-D-glucosylceramide N-acetylhexosaminohydrolase, EC 3.2.1.52, 3.2.1.29, 3.2.1.30
   H2O + GA2 -> LacCer + N-Acetyl-D-chondrosamine  (cytosol)
   Genes: NODE_1_482236_483801 or NODE_1_1658339_1657020 or NODE_2_813383_814720 or NODE_3_552089_550479 or NODE_4_445387_443789 or NODE_4_442772_441507 or NODE_5_340356_342002 or NODE_7_97802_96312

26. beta-D-Galactosyl-1,4-beta-D-glucosylceramide N-acetylhexosaminohydrolase, EC 3.2.1.52, 3.2.1.29, 3.2.1.30
   H2O + GA2 -> LacCer + N-Acetyl-beta-D-galactosamine  (cytosol)
   Genes: NODE_1_482236_483801 or NODE_1_1658339_1657020 or NODE_2_813383_814720 or NODE_3_552089_550479 or NODE_4_445387_443789 or NODE_4_442772_441507 or NODE_5_340356_342002 or NODE_7_97802_96312

27. N-Acetyl-D-galactosaminyl-(N-acetylneuraminyl)-D-galactosyl-D- glucosylceramide N-acetylhexosaminohydrolase, EC 3.2.1.52, 3.2.1.29, 3.2.1.30
   H2O + GM2 -> GM3 + N-Acetyl-beta-D-galactosamine  (cytosol)
   Genes: NODE_1_482236_483801 or NODE_1_1658339_1657020 or NODE_2_813383_814720 or NODE_3_552089_550479 or NODE_4_445387_443789 or NODE_4_442772_441507 or NODE_5_340356_342002 or NODE_7_97802_96312

28. R04634, EC 3.2.1.18
   H2O + GM2 -> GA2 + 5-acetamido-3,5-dideoxy-D-glycero-alpha-D-galacto-non-2-ulopyranosonate  (cytosol)
   Genes: NODE_4_449810_448197

29. R04634, EC 3.2.1.18
   H2O + GM2 -> GA2 + 5-acetamido-3,5-dideoxy-D-glycero-beta-D-galacto-non-2-ulopyranosonate  (cytosol)
   Genes: NODE_4_449810_448197

30. Trihexosylceramide N-acetylhexosaminohydrolase, EC 3.2.1.52, 3.2.1.29, 3.2.1.30
   H2O + Globoside -> N-Acetyl-D-chondrosamine + Trihexosylceramide  (cytosol)
   Genes: NODE_1_482236_483801 or NODE_1_1658339_1657020 or NODE_2_813383_814720 or NODE_3_552089_550479 or NODE_4_445387_443789 or NODE_4_442772_441507 or NODE_5_340356_342002 or NODE_7_97802_96312

31. peptide-D-galactosyl-N-acetyl-alpha-D-galactosaminyl-L-serine D-galactosyl-N-acetyl-galactosaminohydrolase, EC 3.2.1.97, 3.2.1.110
   H2O + D-Galactosyl-3-(N-acetyl-beta-D-galactosaminyl)-L-serine -> L-Serine + D-Galactosyl-3-N-acetyl-beta-D-galactosamine  (cytosol)

32. 3-Ketolactose galactohydrolase, EC 3.2.1.23
   H2O + 3-Ketolactose -> beta-D-Glucose + 3-Keto-beta-D-galactose  (cytosol)
   Genes: NODE_1_787363_784625 or NODE_2_875659_878859 or NODE_4_126830_123672 or NODE_5_343061_345934

33. Gal-beta1->3GalNAc-beta1->4Gal-beta1->4Glc-beta1->1'Cer galactohydrolase, EC 3.2.1.23
   H2O + GA1 -> Galactose + GA2  (cytosol)
   Genes: NODE_1_787363_784625 or NODE_2_875659_878859 or NODE_4_126830_123672 or NODE_5_343061_345934

34. Acylneuraminyl hydrolase, EC 3.2.1.18
   H2O + GQ1 -> Neu5Ac + GT1b  (cytosol)
   Genes: NODE_4_449810_448197

35. rxn03467, EC 3.2.1.18
   H2O + GT1b -> Neu5Ac + GD1b  (cytosol)
   Genes: NODE_4_449810_448197

36. R05117, EC 3.2.1.18
   H2O + GT1b -> GD1b + 5-acetamido-3,5-dideoxy-D-glycero-alpha-D-galacto-non-2-ulopyranosonate  (cytosol)
   Genes: NODE_4_449810_448197

37. R05117, EC 3.2.1.18
   H2O + GT1b -> GD1b + 5-acetamido-3,5-dideoxy-D-glycero-beta-D-galacto-non-2-ulopyranosonate  (cytosol)
   Genes: NODE_4_449810_448197

38. rxn03838, EC 3.2.1.22
   H2O + Manninotriose -> Galactose + Melibiose  (cytosol)
   Genes: NODE_9_11015_9891

39. melibiose galactohydrolase, EC 3.2.1.22
   H2O + Melibiose -> D-Glucose + Galactose  (cytosol)
   Genes: NODE_9_11015_9891

40. alpha-D-galactosidase, EC 3.2.1.22
   H2O + Melibiose -> beta-D-Glucose + alpha-D-Galactose  (cytosol)
   Genes: NODE_9_11015_9891

41. melibiose galactohydrolase, EC 3.2.1.22
   H2O + Melibiose -> ALPHA-D-GLUCOSE + alpha-D-Galactose  (cytosol)
   Genes: NODE_9_11015_9891

42. rxn06760, EC 3.2.1.18
   H2O + GD1a -> Neu5Ac + GM1  (cytosol)
   Genes: NODE_4_449810_448197

43. D-Galactosyl-N-acetyl-D-galactosaminyl-(N-acetylneuraminyl)-D- galactosyl-D-glucosylceramide galactohydrolase, EC 3.2.1.23
   H2O + GM1 -> Galactose + GM2  (cytosol)
   Genes: NODE_1_787363_784625 or NODE_2_875659_878859 or NODE_4_126830_123672 or NODE_5_343061_345934

44. D-Galactosyl-N-acetyl-D-galactosaminyl-(N-acetylneuraminyl)-D- galactosyl-D-glucosylceramide galactohydrolase, EC 3.2.1.23
   H2O + GM1 -> beta D-Galactose + GM2  (cytosol)
   Genes: NODE_1_787363_784625 or NODE_2_875659_878859 or NODE_4_126830_123672 or NODE_5_343061_345934

45. D-Galactosyl-N-acetyl-D-galactosaminyl-(N-acetylneuraminyl)-D- galactosyl-D-glucosylceramide galactohydrolase, EC 3.2.1.23
   H2O + GM1 -> GM2 + alpha-D-Galactose  (cytosol)
   Genes: NODE_1_787363_784625 or NODE_2_875659_878859 or NODE_4_126830_123672 or NODE_5_343061_345934

46. Digalactosylceramide galactohydrolase, EC 3.2.1.22
   H2O + Digalactosylceramide -> Galactose + Cerebroside  (cytosol)
   Genes: NODE_9_11015_9891

47. Digalactosyl-diacylglycerol galactohydrolase, EC 3.2.1.22
   H2O + DGDG -> Galactose + MGDG  (cytosol)
   Genes: NODE_9_11015_9891

48. chitobiose N-acetylglucosaminohydrolase, EC 3.2.1.52, 3.2.1.29, 3.2.1.30
   H2O + Chitobiose -> 2 N-Acetyl-beta-D-glucosamine  (cytosol)
   Genes: NODE_1_482236_483801 or NODE_1_1658339_1657020 or NODE_2_813383_814720 or NODE_3_552089_550479 or NODE_4_445387_443789 or NODE_4_442772_441507 or NODE_5_340356_342002 or NODE_7_97802_96312

49. Galactosylglycerol galactohydrolase, EC 3.2.1.22
   H2O + Galactosylglycerol -> Glycerol + beta D-Galactose  (cytosol)
   Genes: NODE_9_11015_9891

50. Galactosylglycerol galactohydrolase, EC 3.2.1.22
   H2O + Galactosylglycerol -> Glycerol + alpha-D-Galactose  (cytosol)
   Genes: NODE_9_11015_9891

51. 1-alpha-D-Galactosyl-myo-inositol galactohydrolase, EC 3.2.1.22
   H2O + Galactinol -> L-Inositol + beta D-Galactose  (cytosol)
   Genes: NODE_9_11015_9891

52. 1-alpha-D-Galactosyl-myo-inositol galactohydrolase, EC 3.2.1.22
   H2O + Galactinol -> L-Inositol + alpha-D-Galactose  (cytosol)
   Genes: NODE_9_11015_9891

53. Epimelibiose galactohydrolase, EC 3.2.1.22
   H2O + Epimelibiose -> alpha-D-Galactose + ALPHA-D-MANNOSE  (cytosol)
   Genes: NODE_9_11015_9891

54. Melibiitol galactohydrolase, EC 3.2.1.22
   H2O + Melibiitol -> Sorbitol + beta D-Galactose  (cytosol)
   Genes: NODE_9_11015_9891

55. Melibiitol galactohydrolase, EC 3.2.1.22
   H2O + Melibiitol -> Sorbitol + alpha-D-Galactose  (cytosol)
   Genes: NODE_9_11015_9891

56. R03634, EC 3.2.1.22
   H2O + Stachyose -> Melitose + beta D-Galactose  (cytosol)
   Genes: NODE_9_11015_9891

57. R03634, EC 3.2.1.22
   H2O + Stachyose -> Melitose + alpha-D-Galactose  (cytosol)
   Genes: NODE_9_11015_9891

58. Acylneuraminyl hydrolase, EC 3.2.1.18
   H2O + GM4 -> Cerebroside + 5-acetamido-3,5-dideoxy-D-glycero-alpha-D-galacto-non-2-ulopyranosonate  (cytosol)
   Genes: NODE_4_449810_448197

59. Acylneuraminyl hydrolase, EC 3.2.1.18
   H2O + GM4 -> Cerebroside + 5-acetamido-3,5-dideoxy-D-glycero-beta-D-galacto-non-2-ulopyranosonate  (cytosol)
   Genes: NODE_4_449810_448197

60. Digalactosylceramide galactohydrolase, EC 3.2.1.22
   H2O + Digalactosylceramide -> beta D-Galactose + Cerebroside  (cytosol)
   Genes: NODE_9_11015_9891

61. Digalactosylceramide galactohydrolase, EC 3.2.1.22
   H2O + Digalactosylceramide -> Cerebroside + alpha-D-Galactose  (cytosol)
   Genes: NODE_9_11015_9891

62. Trihexosylceramide N-acetylhexosaminohydrolase, EC 3.2.1.52, 3.2.1.29, 3.2.1.30
   H2O + Globoside -> Trihexosylceramide + N-Acetyl-beta-D-galactosamine  (cytosol)
   Genes: NODE_1_482236_483801 or NODE_1_1658339_1657020 or NODE_2_813383_814720 or NODE_3_552089_550479 or NODE_4_445387_443789 or NODE_4_442772_441507 or NODE_5_340356_342002 or NODE_7_97802_96312

63. Digalactosyl-diacylglycerol galactohydrolase, EC 3.2.1.22
   H2O + 2,3-Di-O-acyl-1-O-(6-O-alpha-D-galactosyl-beta-D-galactosyl)-D- glycerol -> beta D-Galactose + MGDG  (cytosol)
   Genes: NODE_9_11015_9891

64. Digalactosyl-diacylglycerol galactohydrolase, EC 3.2.1.22
   H2O + 2,3-Di-O-acyl-1-O-(6-O-alpha-D-galactosyl-beta-D-galactosyl)-D- glycerol -> MGDG + alpha-D-Galactose  (cytosol)
   Genes: NODE_9_11015_9891

65. R04650, EC 3.2.1.18
   H2O + GD1a -> GM1 + 5-acetamido-3,5-dideoxy-D-glycero-alpha-D-galacto-non-2-ulopyranosonate  (cytosol)
   Genes: NODE_4_449810_448197

66. R04650, EC 3.2.1.18
   H2O + GD1a -> GM1 + 5-acetamido-3,5-dideoxy-D-glycero-beta-D-galacto-non-2-ulopyranosonate  (cytosol)
   Genes: NODE_4_449810_448197

67. Gal-beta1->3GalNAc-beta1->4Gal-beta1->4Glc-beta1->1'Cer galactohydrolase, EC 3.2.1.23
   H2O + GA1 -> beta D-Galactose + GA2  (cytosol)
   Genes: NODE_1_787363_784625 or NODE_2_875659_878859 or NODE_4_126830_123672 or NODE_5_343061_345934

68. Gal-beta1->3GalNAc-beta1->4Gal-beta1->4Glc-beta1->1'Cer galactohydrolase, EC 3.2.1.23
   H2O + GA1 -> GA2 + alpha-D-Galactose  (cytosol)
   Genes: NODE_1_787363_784625 or NODE_2_875659_878859 or NODE_4_126830_123672 or NODE_5_343061_345934

69. Acylneuraminyl hydrolase, EC 3.2.1.18
   H2O + GQ1 -> GT1b + 5-acetamido-3,5-dideoxy-D-glycero-alpha-D-galacto-non-2-ulopyranosonate  (cytosol)
   Genes: NODE_4_449810_448197

70. Acylneuraminyl hydrolase, EC 3.2.1.18
   H2O + GQ1 -> GT1b + 5-acetamido-3,5-dideoxy-D-glycero-beta-D-galacto-non-2-ulopyranosonate  (cytosol)
   Genes: NODE_4_449810_448197

71. R05549, EC 3.2.1.22
   H2O + Manninotriose -> Melibiose + alpha-D-Galactose  (cytosol)
   Genes: NODE_9_11015_9891

72. N-acetylglucosaminidase, extracellular, EC 3.2.1.49
   H2O + N-Acetyl-beta-D-glucosaminyl-1,6-(N-acetyl-beta-D-glucosaminyl-1,3)- N-acetyl-D-galactosaminyl-R -> N-Acetyl-beta-D-glucosaminyl-1,3-N-acetyl-D-galactosaminyl-R + N-Acetyl-D-glucosamine  (extracellular space)
   Genes: NODE_2_871579_872820 or NODE_2_873271_874530

73. N-acetylglucosaminidase, extracellular, EC 3.2.1.49
   H2O + N-Acetyl-beta-D-glucosaminyl-1,3-N-acetyl-D-galactosaminyl-R -> N-Acetyl-D-glucosamine + -[GalNAc(alpha1->O)]Ser-  (extracellular space)
   Genes: NODE_2_871579_872820 or NODE_2_873271_874530

74. N-acetylglucosaminidase, extracellular, EC 3.2.1.49
   H2O + -[GalNAc(alpha1->O)]Ser- -> N-Acetyl-D-chondrosamine + Protein-Linked Serine Or Threonine Residue (O-Glycosylation Site)-e0  (extracellular space)
   Genes: NODE_2_871579_872820 or NODE_2_873271_874530